Pyrimidine metabolism in an organism or community that the file does not name
Subsystem of iCTH669 (jonathanrsr/ChE-411-Project), a genome-scale metabolic model of an organism or community that the file does not name. It holds 18 reactions and 5 genes.
The model file names no subsystems; reactions are grouped by the subsystem or pathway that their identifiers have in BiGG, VMH, KEGG or MetaCyc, so a group may be only a fragment of its pathway.

1. ITP:cytidine 5'-phosphotransferase, EC 2.7.1.48
   Cytidine_c + ITP_c → CMP_c + H plus c + IDP_c  (cytosol)
   Genes: GenBank_TGS_domain__containing_protein_Clo1313_1891

2. DCTP deaminase, EC 3.5.4.13
   CTP_c + H2O_c + H plus c → NH3_c + UTP_c  (cytosol)
   Genes: GenBank_deoxycytidine_triphosphate_deaminase_Clo1313_2239

3. UTP:cytidine 5'-phosphotransferase, EC 2.7.1.48
   Cytidine_c + UTP_c → CMP_c + H plus c + UDP_c  (cytosol)
   Genes: GenBank_TGS_domain__containing_protein_Clo1313_1891

4. DCMP deaminase, EC 3.5.4.12
   dCMP_c + H2O_c + H plus c → dUMP_c + NH3_c  (cytosol)
   Genes: GenBank_CMP/dCMP_deaminase_zinc__binding_protein_Clo1313_0186

5. Dihydroorotase, EC 3.5.2.3
   S Dihydroorotate c + H2O_c ⇌ N Carbamoyl L aspartate c + H plus c  (cytosol)
   Genes: GenBank_dihydroorotase,_multifunctional_complex_type_Clo1313_1265

6. UTP:uridine 5'-phosphotransferase, EC 2.7.1.48
   Uridine_c + UTP_c → H plus c + UDP_c + UMP_c  (cytosol)
   Genes: GenBank_TGS_domain__containing_protein_Clo1313_1891

7. Uridine kinase (ITP:Uridine), EC 2.7.1.48
   ITP_c + Uridine_c → H plus c + IDP_c + UMP_c  (cytosol)
   Genes: GenBank_TGS_domain__containing_protein_Clo1313_1891

8. DATP:cytidine 5'-phosphotransferase, EC 2.7.1.48
   Cytidine_c + dATP_c → CMP_c + dADP_c + H plus c  (cytosol)
   Genes: GenBank_TGS_domain__containing_protein_Clo1313_1891

9. DATP:uridine 5'-phosphotransferase, EC 2.7.1.48
   dATP_c + Uridine_c → dADP_c + H plus c + UMP_c  (cytosol)
   Genes: GenBank_TGS_domain__containing_protein_Clo1313_1891

10. DGTP:uridine 5'-phosphotransferase, EC 2.7.1.48
   dGTP_c + Uridine_c → dGDP_c + H plus c + UMP_c  (cytosol)
   Genes: GenBank_TGS_domain__containing_protein_Clo1313_1891

11. DGTP:cytidine 5'-phosphotransferase, EC 2.7.1.48
   Cytidine_c + dGTP_c → CMP_c + dGDP_c + H plus c  (cytosol)
   Genes: GenBank_TGS_domain__containing_protein_Clo1313_1891

12. DTTP:cytidine 5'-phosphotransferase, EC 2.7.1.48
   Cytidine_c + TTP_c → CMP_c + dTDP_c + H plus c  (cytosol)
   Genes: GenBank_TGS_domain__containing_protein_Clo1313_1891

13. DTTP:uridine 5'-phosphotransferase, EC 2.7.1.48
   TTP_c + Uridine_c → dTDP_c + H plus c + UMP_c  (cytosol)
   Genes: GenBank_TGS_domain__containing_protein_Clo1313_1891

14. Pyrimidine-nucleoside phosphorylase (cytosine), EC 2.4.2.2
   Cytidine_c + Phosphate_c ⇌ Cytosine_c + Ribose 1 phosphate c  (cytosol)
   Genes: GenBank_pyrimidine__nucleoside_phosphorylase_Clo1313_1545

15. DCTP:uridine 5'-phosphotransferase, EC 2.7.1.48
   dCTP_c + Uridine_c → dCDP_c + H plus c + UMP_c  (cytosol)
   Genes: GenBank_TGS_domain__containing_protein_Clo1313_1891

16. DUTP:uridine 5'-phosphotransferase, EC 2.7.1.48
   dUTP_c + Uridine_c → dUDP_c + H plus c + UMP_c  (cytosol)
   Genes: GenBank_TGS_domain__containing_protein_Clo1313_1891

17. DCTP:cytidine 5'-phosphotransferase, EC 2.7.1.48
   Cytidine_c + dCTP_c → CMP_c + dCDP_c + H plus c  (cytosol)
   Genes: GenBank_TGS_domain__containing_protein_Clo1313_1891

18. DUTP:cytidine 5'-phosphotransferase, EC 2.7.1.48
   Cytidine_c + dUTP_c → CMP_c + dUDP_c + H plus c  (cytosol)
   Genes: GenBank_TGS_domain__containing_protein_Clo1313_1891

Genes: GenBank_TGS_domain__containing_protein_Clo1313_1891, GenBank_deoxycytidine_triphosphate_deaminase_Clo1313_2239, GenBank_CMP/dCMP_deaminase_zinc__binding_protein_Clo1313_0186, GenBank_dihydroorotase,_multifunctional_complex_type_Clo1313_1265, GenBank_pyrimidine__nucleoside_phosphorylase_Clo1313_1545